One subsystem of CHCC10675 (Chrats-Melkonian/mi_cheese), a genome-scale metabolic model of an organism or community that the file does not name: 12 reactions and 6 genes.
The model file names no subsystems; reactions are grouped by the subsystem or pathway that their identifiers have in BiGG, VMH, KEGG or MetaCyc, so a group may be only a fragment of its pathway.

reaction | equation | compartment | EC | gene rule | PMID
Fatty acid biosynthesis (n-C10:0) | Acetoacetyl-ACP + 11 H+ + 3 Malonyl-[acyl-carrier protein] + 8 Nicotinamide adenine dinucleotide phosphate - reduced → 3 Acyl carrier protein + 3 CO2 + Decanoyl-ACP (n-C10:0ACP) + 4 H2O + 8 Nicotinamide adenine dinucleotide phosphate | cytosol | - | CHCC10675_ID_76_8 or (CHCC10675_ID_18_28 and CHCC10675_ID_76_8) | -
Fatty acid biosynthesis (n-C12:0) | Decanoyl-ACP (n-C10:0ACP) + 3 H+ + Malonyl-[acyl-carrier protein] + 2 Nicotinamide adenine dinucleotide phosphate - reduced → Acyl carrier protein + CO2 + Dodecanoyl-ACP (n-C12:0ACP) + H2O + 2 Nicotinamide adenine dinucleotide phosphate | cytosol | - | CHCC10675_ID_76_8 or (CHCC10675_ID_18_28 and CHCC10675_ID_76_8) | -
Fatty acid biosynthesis (n-C14:0) | Dodecanoyl-ACP (n-C12:0ACP) + 3 H+ + Malonyl-[acyl-carrier protein] + 2 Nicotinamide adenine dinucleotide phosphate - reduced → Acyl carrier protein + CO2 + H2O + Myristoyl-ACP (n-C14:0ACP) + 2 Nicotinamide adenine dinucleotide phosphate | cytosol | - | CHCC10675_ID_76_8 or (CHCC10675_ID_18_28 and CHCC10675_ID_76_8) | -
Fatty acid biosynthesis (n-C16:0) | 3 H+ + Malonyl-[acyl-carrier protein] + Myristoyl-ACP (n-C14:0ACP) + 2 Nicotinamide adenine dinucleotide phosphate - reduced → Acyl carrier protein + CO2 + H2O + 2 Nicotinamide adenine dinucleotide phosphate + Palmitoyl-ACP (n-C16:0ACP) | cytosol | - | CHCC10675_ID_76_8 or (CHCC10675_ID_18_28 and CHCC10675_ID_76_8) | -
Fatty acid biosynthesis (n-C18:0) | 3 H+ + Malonyl-[acyl-carrier protein] + 2 Nicotinamide adenine dinucleotide phosphate - reduced + Palmitoyl-ACP (n-C16:0ACP) → Acyl carrier protein + CO2 + H2O + 2 Nicotinamide adenine dinucleotide phosphate + Octadecanoyl-ACP (n-C18:0ACP) | cytosol | - | CHCC10675_ID_76_8 or (CHCC10675_ID_18_28 and CHCC10675_ID_76_8) | -
Fatty acid biosynthesis (n-C18:1) | 2 H+ + Malonyl-[acyl-carrier protein] + Nicotinamide adenine dinucleotide phosphate - reduced + Palmitoyl-ACP (n-C16:0ACP) → Acyl carrier protein + CO2 + H2O + Nicotinamide adenine dinucleotide phosphate + Cis-octadec-11-enoyl-[acyl-carrier protein] (n-C18:1) | cytosol | - | CHCC10675_ID_76_8 or (CHCC10675_ID_18_28 and CHCC10675_ID_76_8) | -
KAS HP2 | 2 H+ + Malonyl-[acyl-carrier protein] + Nicotinamide adenine dinucleotide phosphate - reduced + Palmitoyl-ACP (n-C16:0ACP) → (R)-3-Hydroxyoctadecanoyl-[acyl-carrier protein] + Acyl carrier protein + CO2 + Nicotinamide adenine dinucleotide phosphate | cytosol | - | CHCC10675_ID_76_8 or (CHCC10675_ID_18_28 and CHCC10675_ID_76_8) | -
Fatty acid biosynthesis (n-C16:1) | 2 H+ + Malonyl-[acyl-carrier protein] + Myristoyl-ACP (n-C14:0ACP) + Nicotinamide adenine dinucleotide phosphate - reduced → Acyl carrier protein + CO2 + H2O + Cis-hexadec-9-enoyl-[acyl-carrier protein] (n-C16:1) + Nicotinamide adenine dinucleotide phosphate | cytosol | - | CHCC10675_ID_76_8 or (CHCC10675_ID_18_28 and CHCC10675_ID_76_8) | -
KAS HP | 2 H+ + Malonyl-[acyl-carrier protein] + Myristoyl-ACP (n-C14:0ACP) + Nicotinamide adenine dinucleotide phosphate - reduced → R-3-hydroxypalmitoyl-[acyl-carrier protein] + Acyl carrier protein + CO2 + Nicotinamide adenine dinucleotide phosphate | cytosol | - | CHCC10675_ID_76_8 or (CHCC10675_ID_18_28 and CHCC10675_ID_76_8) | -
Fatty acid biosynthesis (n-C14:1) | Dodecanoyl-ACP (n-C12:0ACP) + 2 H+ + Malonyl-[acyl-carrier protein] + Nicotinamide adenine dinucleotide phosphate - reduced → Acyl carrier protein + CO2 + H2O + Nicotinamide adenine dinucleotide phosphate + Cis-tetradec-7-enoyl-[acyl-carrier protein] (n-C14:1) | cytosol | - | CHCC10675_ID_76_8 or (CHCC10675_ID_18_28 and CHCC10675_ID_76_8) | -
B-ketoacyl synthetase (n-C18:1) | Acetyl-CoA + 22 H+ + 8 Malonyl-CoA + 15 Nicotinamide adenine dinucleotide phosphate - reduced → 8 CO2 + 9 Coenzyme A + 7 H2O + 15 Nicotinamide adenine dinucleotide phosphate + Octadecenoate (n-C18:1) | cytosol | - | CHCC10675_ID_18_48 or (CHCC10675_ID_18_46 and CHCC10675_ID_18_48 and CHCC10675_ID_18_49) or (CHCC10675_ID_18_48 and CHCC10675_ID_18_49 and CHCC10675_ID_27_71) | -
B-ketoacyl synthetase (n-C16:1) | Acetyl-CoA + 19 H+ + 7 Malonyl-CoA + 13 Nicotinamide adenine dinucleotide phosphate - reduced → 7 CO2 + 8 Coenzyme A + 6 H2O + Hexadecenoate (n-C16:1) + 13 Nicotinamide adenine dinucleotide phosphate | cytosol | - | CHCC10675_ID_18_48 or (CHCC10675_ID_18_46 and CHCC10675_ID_18_48 and CHCC10675_ID_18_49) or (CHCC10675_ID_18_48 and CHCC10675_ID_18_49 and CHCC10675_ID_27_71) | -

Subsystem: Fatty acid synthesis